UTP and CTP dephosphorylation II in an organism or community that the file does not name
Subsystem of 374_genome (pavan-kumar-s/community_modelling), a genome-scale metabolic model of an organism or community that the file does not name. It holds 3 reactions and 32 genes.

- H2O + ATP -> H+ + ADP + Phosphate in the cytosol. ATP phosphohydrolase (protein-secreting) (EC 7.6.2.2, 3.6.3.44), encoded by ((NODE_1_605014_605754 or NODE_2_239866_239099 or NODE_5_9836_8967) and NODE_1_47094_45493 and NODE_1_49155_45625 and (NODE_1_605988_607808 or NODE_1_156952_155195 or NODE_1_158640_157087 or NODE_1_210503_209757 or NODE_2_399334_397574 or NODE_2_381323_380529 or NODE_2_348536_347820 or NODE_2_443585_442836 or NODE_3_173297_171558 or NODE_3_296707_295784 or NODE_3_171472_169610 or NODE_3_374737_373145 or NODE_4_117406_115631 or NODE_4_58284_60050 or NODE_4_119366_117642 or NODE_4_96172_94472 or NODE_4_98113_96350 or NODE_4_60358_62037 or NODE_4_194520_193780 or NODE_4_42443_41718 or NODE_4_135179_134436 or NODE_5_109268_107625) and NODE_2_410613_407779 and NODE_4_30287_28731 and NODE_4_27670_26345) or NODE_1_729352_730038. KEGG R00086; MetaNetX MNXR96131.
- ATP + NH3 + UTP -> 2 H+ + ADP + Phosphate + CTP in the cytosol. UTP:ammonia ligase(ADP-forming) (EC 6.3.4.2), encoded by NODE_2_262152_260539. KEGG R00571; MetaNetX MNXR96944.
- H2O + ATP + L-Glutamine + UTP -> 2 H+ + ADP + Phosphate + L-Glutamate + CTP in the cytosol. UTP:L-glutamine amido-ligase (ADP-forming) (EC 6.3.4.2), encoded by NODE_2_262152_260539. KEGG R00573; MetaNetX MNXR96945.

Genes: NODE_1_605014_605754, NODE_2_239866_239099, NODE_5_9836_8967, NODE_1_47094_45493, NODE_1_49155_45625, NODE_1_605988_607808, NODE_1_156952_155195, NODE_1_158640_157087, NODE_1_210503_209757, NODE_2_399334_397574, NODE_2_381323_380529, NODE_2_348536_347820, NODE_2_443585_442836, NODE_3_173297_171558, NODE_3_296707_295784, NODE_3_171472_169610, NODE_3_374737_373145, NODE_4_117406_115631, NODE_4_58284_60050, NODE_4_119366_117642, NODE_4_96172_94472, NODE_4_98113_96350, NODE_4_60358_62037, NODE_4_194520_193780, NODE_4_42443_41718, NODE_4_135179_134436, NODE_5_109268_107625, NODE_2_410613_407779, NODE_4_30287_28731, NODE_4_27670_26345, NODE_1_729352_730038, NODE_2_262152_260539